AGORA2 Streptococcus agalactiae BSU252: Fatty acid synthesis
Organism: Streptococcus agalactiae BSU252
120 reactions and 9 genes.

reaction | equation | compartment | EC | gene rule | PMID
3OAS10M11: 10-methyl-undecanoyl-ACPmalonyl-[acyl-carrier-protein] C-acyltransferase (decarboxylating) | 10-methyl-undecanoyl-ACP + H+ + Malonyl-[acyl-carrier protein] => 12-methyl-3-oxo-tridecanoyl-ACP + acyl carrier protein + CO2 | cytosol | 2.3.1.41 | (SAG0092_RS117830 or SAG0092_RS114800) and SAG0092_RS114825 | -
3OAR12M13: 12-methyl-3-oxo-tridecanoyl-ACPNADP+ oxidoreductase | 12-methyl-3-oxo-tridecanoyl-ACP + H+ + NADPH <=> 12-methyl-3-hydroxy-tridecanoyl-ACP + NADP+ | cytosol | 1.1.1.100 | SAG0092_RS117865 or SAG0092_RS114805 | -
3OAS12M13: 12-methyl-tridecanoyl-ACPmalonyl-[acyl-carrier-protein] C-acyltransferase (decarboxylating) | 12-methyl-tridecanoyl-ACP + H+ + Malonyl-[acyl-carrier protein] => 14-methyl-3-oxo-pentadecanoyl-ACP + acyl carrier protein + CO2 | cytosol | 2.3.1.41 | (SAG0092_RS117830 or SAG0092_RS114800) and SAG0092_RS114825 | -
3OAR14M15: 14-methyl-3-oxo-pentadecanoyl-ACPNADP+ oxidoreductase | 14-methyl-3-oxo-pentadecanoyl-ACP + H+ + NADPH <=> 14-methyl-3-hydroxy-pentadecanoyl-ACP + NADP+ | cytosol | 1.1.1.100 | SAG0092_RS114805 or SAG0092_RS117865 | -
3OAS2M3: 2-methylpropionyl-ACPmalonyl-[acyl-carrier-protein] C-acyltransferase (decarboxylating) | 2-methylpropionyl-ACP,isobutyryl-ACP + H+ + Malonyl-[acyl-carrier protein] => 4-methyl-3-oxo-pentanoyl-ACP + acyl carrier protein + CO2 | cytosol | 2.3.1.41 | (SAG0092_RS117830 or SAG0092_RS114800) and SAG0092_RS114825 | -
3OAR4M5: 4-methyl-3-oxo-pentanoyl-ACPNADP+ oxidoreductase | 4-methyl-3-oxo-pentanoyl-ACP + H+ + NADPH <=> 4-methyl-3-hydroxy-pentanoyl-ACP + NADP+ | cytosol | 1.1.1.100 | SAG0092_RS114805 or SAG0092_RS117865 | -
3OAS3M4: 3-methylbutanoyl-ACPmalonyl-[acyl-carrier-protein] C-acyltransferase (decarboxylating) | 3-methylbutanoyl-ACP,isovaleryl-ACP + H+ + Malonyl-[acyl-carrier protein] => 5-methyl-3-oxo-hexanoyl-ACP + acyl carrier protein + CO2 | cytosol | 2.3.1.41 | (SAG0092_RS114800 or SAG0092_RS117830) and SAG0092_RS114825 | -
3OAR5M6: 5-methyl-3-oxo-hexanoyl-ACPNADP+ oxidoreductase | 5-methyl-3-oxo-hexanoyl-ACP + H+ + NADPH <=> 5-methyl-3-hydroxy-hexanoyl-ACP + NADP+ | cytosol | 1.1.1.100 | SAG0092_RS117865 or SAG0092_RS114805 | -
3HAD5M6: 5-methyl-3-hydroxy-hexanoyl-ACP hydro-lyase | 5-methyl-3-hydroxy-hexanoyl-ACP => 5-methyl-trans-hex-2-enoyl-ACP + H2O | cytosol | 4.2.1.59 | - | -
EAR5M6x: 5-methyl-trans-hex-2-enoyl-ACPNAD+ oxidoreductase (A-specific) | 5-methyl-trans-hex-2-enoyl-ACP + H+ + NADH => 5-methyl-hexanoyl-ACP + NAD+ | cytosol | 1.3.1.9 | - | -
3OAS5M6: 5-methyl-hexanoyl-ACPmalonyl-[acyl-carrier-protein] C-acyltransferase (decarboxylating) | 5-methyl-hexanoyl-ACP + H+ + Malonyl-[acyl-carrier protein] => 7-methyl-3-oxo-octanoyl-ACP + acyl carrier protein + CO2 | cytosol | 2.3.1.41 | SAG0092_RS114825 and (SAG0092_RS114800 or SAG0092_RS117830) | -
3OAR7M8: 7-methyl-3-oxo-octanoyl-ACPNADP+ oxidoreductase | 7-methyl-3-oxo-octanoyl-ACP + H+ + NADPH <=> 7-methyl-3-hydroxy-octanoyl-ACP + NADP+ | cytosol | 1.1.1.100 | SAG0092_RS114805 or SAG0092_RS117865 | -
3HAD7M8: 7-methyl-3-hydroxy-octanoyl-ACP hydro-lyase | 7-methyl-3-hydroxy-octanoyl-ACP => 7-methyl-trans-oct-2-enoyl-ACP + H2O | cytosol | 4.2.1.59 | - | -
EAR7M8x: 7-methyl-trans-oct-2-enoyl-ACPNAD+ oxidoreductase (A-specific) | 7-methyl-trans-oct-2-enoyl-ACP + H+ + NADH => 7-methyl-octanoyl-ACP + NAD+ | cytosol | 1.3.1.9 | - | -
3OAS7M8: 7-methyl-octanoyl-ACPmalonyl-[acyl-carrier-protein] C-acyltransferase (decarboxylating) | 7-methyl-octanoyl-ACP + H+ + Malonyl-[acyl-carrier protein] => 9-methyl-3-oxo-decanoyl-ACP + acyl carrier protein + CO2 | cytosol | 2.3.1.41 | (SAG0092_RS117830 or SAG0092_RS114800) and SAG0092_RS114825 | -
3OAR9M10: 9-methyl-3-oxo-decanoyl-ACPNADP+ oxidoreductase | 9-methyl-3-oxo-decanoyl-ACP + H+ + NADPH <=> 9-methyl-3-hydroxy-decanoyl-ACP + NADP+ | cytosol | 1.1.1.100 | SAG0092_RS117865 or SAG0092_RS114805 | -
3HAD9M10: 9-methyl-3-hydroxy-decanoyl-ACP hydro-lyase | 9-methyl-3-hydroxy-decanoyl-ACP => 9-methyl-trans-dec-2-enoyl-ACP + H2O | cytosol | 4.2.1.59 | - | -
EAR9M10x: 9-methyl-trans-dec-2-enoyl-ACPNAD+ oxidoreductase (A-specific) | 9-methyl-trans-dec-2-enoyl-ACP + H+ + NADH => 9-methyl-decanoyl-ACP + NAD+ | cytosol | 1.3.1.9 | - | -
3OAS9M10: 9-methyl-decanoyl-ACPmalonyl-[acyl-carrier-protein] C-acyltransferase (decarboxylating) | 9-methyl-decanoyl-ACP + H+ + Malonyl-[acyl-carrier protein] => 11-methyl-3-oxo-dodecanoyl-ACP + acyl carrier protein + CO2 | cytosol | 2.3.1.41 | (SAG0092_RS114800 or SAG0092_RS117830) and SAG0092_RS114825 | -
3OAR11M12: 11-methyl-3-oxo-dodecanoyl-ACPNADP+ oxidoreductase | 11-methyl-3-oxo-dodecanoyl-ACP + H+ + NADPH <=> 11-methyl-3-hydroxy-dodecanoyl-ACP + NADP+ | cytosol | 1.1.1.100 | SAG0092_RS114805 or SAG0092_RS117865 | -
3HAD11M12: 11-methyl-3-hydroxy-dodecanoyl-ACP hydro-lyase | 11-methyl-3-hydroxy-dodecanoyl-ACP => 11-methyl-trans-dodec-2-enoyl-ACP + H2O | cytosol | 4.2.1.59 | - | -
EAR11M12x: 11-methyl-trans-dodec-2-enoyl-ACPNAD+ oxidoreductase (A-specific) | 11-methyl-trans-dodec-2-enoyl-ACP + H+ + NADH => 11-methyl-dodecanoyl-ACP + NAD+ | cytosol | 1.3.1.9 | - | -
3OAS11M12: 11-methyl-dodecanoyl-ACPmalonyl-[acyl-carrier-protein] C-acyltransferase (decarboxylating) | 11-methyl-dodecanoyl-ACP + H+ + Malonyl-[acyl-carrier protein] => 13-methyl-3-oxo-tetra-decanoyl-ACP + acyl carrier protein + CO2 | cytosol | 2.3.1.41 | SAG0092_RS114825 and (SAG0092_RS114800 or SAG0092_RS117830) | -
3OAR13M14: 13-methyl-3-oxo-tetra-decanoyl-ACPNADP+ oxidoreductase | 13-methyl-3-oxo-tetra-decanoyl-ACP + H+ + NADPH <=> 13-methyl-3-hydroxy-tetra-decanoyl-ACP + NADP+ | cytosol | 1.1.1.100 | SAG0092_RS117865 or SAG0092_RS114805 | -
3HAD13M14: 13-methyl-3-hydroxy-tetra-decanoyl-ACP hydro-lyase | 13-methyl-3-hydroxy-tetra-decanoyl-ACP => 13-methyl-trans-tetra-dec-2-enoyl-ACP + H2O | cytosol | 4.2.1.59 | - | -
EAR13M14x: 13-methyl-trans-tetra-dec-2-enoyl-ACPNAD+ oxidoreductase (A-specific) | 13-methyl-trans-tetra-dec-2-enoyl-ACP + H+ + NADH => 13-methyl-tetra-decanoyl-ACP + NAD+ | cytosol | 1.3.1.9 | - | -
3OAS13M14: 13-methyl-tetra-decanoyl-ACPmalonyl-[acyl-carrier-protein] C-acyltransferase (decarboxylating) | 13-methyl-tetra-decanoyl-ACP + H+ + Malonyl-[acyl-carrier protein] => 15-methyl-3-oxo-hexa-decanoyl-ACP + acyl carrier protein + CO2 | cytosol | 2.3.1.41 | SAG0092_RS114825 and (SAG0092_RS117830 or SAG0092_RS114800) | -
3OAR15M16: 15-methyl-3-oxo-hexa-decanoyl-ACPNADP+ oxidoreductase | 15-methyl-3-oxo-hexa-decanoyl-ACP + H+ + NADPH <=> 15-methyl-3-hydroxy-hexa-decanoyl-ACP + NADP+ | cytosol | 1.1.1.100 | SAG0092_RS117865 or SAG0092_RS114805 | -
3HAD15M16: 15-methyl-3-hydroxy-hexa-decanoyl-ACP hydro-lyase | 15-methyl-3-hydroxy-hexa-decanoyl-ACP => 15-methyl-trans-hexa-dec-2-enoyl-ACP + H2O | cytosol | 4.2.1.59 | - | -
EAR15M16x: 15-methyl-trans-hexa-dec-2-enoyl-ACPNAD+ oxidoreductase (A-specific) | 15-methyl-trans-hexa-dec-2-enoyl-ACP + H+ + NADH => 15-methyl-hexa-decanoyl-ACP + NAD+ | cytosol | 1.3.1.9 | - | -
3OAS4M3O6: 4-methyl-3-oxo-hexanoyl-ACPmalonyl-[acyl-carrier-protein] C-acyltransferase (decarboxylating) | 2-methylbutanoyl-ACP,2-methylbutyryl-ACP + H+ + Malonyl-[acyl-carrier protein] => 4-methyl-3-oxo-hexanoyl-ACP + acyl carrier protein + CO2 | cytosol | 2.3.1.41 | (SAG0092_RS117830 or SAG0092_RS114800) and SAG0092_RS114825 | -
3OAR4M6: 4-methyl-3-oxo-hexanoyl-ACPNADP+ oxidoreductase | 4-methyl-3-oxo-hexanoyl-ACP + H+ + NADPH <=> 4-methyl-3-hydroxy-hexanoyl-ACP + NADP+ | cytosol | 1.1.1.100 | SAG0092_RS114805 or SAG0092_RS117865 | -
3HAD4M6: 4-methyl-3-hydroxy-hexanoyl-ACP hydro-lyase | 4-methyl-3-hydroxy-hexanoyl-ACP => 4-methyl-trans-hex-2-enoyl-ACP + H2O | cytosol | 4.2.1.59 | - | -
EAR4M6x: 4-methyl-trans-hex-2-enoyl-ACPNAD+ oxidoreductase (A-specific) | 4-methyl-trans-hex-2-enoyl-ACP + H+ + NADH => 4-methyl-hexanoyl-ACP + NAD+ | cytosol | 1.3.1.9 | - | -
3OAS4M6: 4-methyl-hexanoyl-ACPmalonyl-[acyl-carrier-protein] C-acyltransferase (decarboxylating) | 4-methyl-hexanoyl-ACP + H+ + Malonyl-[acyl-carrier protein] => 6-methyl-3-oxo-octanoyl-ACP + acyl carrier protein + CO2 | cytosol | 2.3.1.41 | SAG0092_RS114825 and (SAG0092_RS114800 or SAG0092_RS117830) | -
3OAR6M8: 6-methyl-3-oxo-octanoyl-ACPNADP+ oxidoreductase | 6-methyl-3-oxo-octanoyl-ACP + H+ + NADPH <=> 6-methyl-3-hydroxy-octanoyl-ACP + NADP+ | cytosol | 1.1.1.100 | SAG0092_RS114805 or SAG0092_RS117865 | -
3HAD6M8: 6-methyl-3-hydroxy-octanoyl-ACP hydro-lyase | 6-methyl-3-hydroxy-octanoyl-ACP => 6-methyl-trans-oct-2-enoyl-ACP + H2O | cytosol | 4.2.1.59 | - | -
EAR6M8x: 6-methyl-trans-oct-2-enoyl-ACPNAD+ oxidoreductase (A-specific) | 6-methyl-trans-oct-2-enoyl-ACP + H+ + NADH => 6-methyl-octanoyl-ACP + NAD+ | cytosol | 1.3.1.9 | - | -
3OAS6M8: 6-methyl-octanoyl-ACPmalonyl-[acyl-carrier-protein] C-acyltransferase (decarboxylating) | 6-methyl-octanoyl-ACP + H+ + Malonyl-[acyl-carrier protein] => 8-methyl-3-oxo-decanoyl-ACP + acyl carrier protein + CO2 | cytosol | 2.3.1.41 | (SAG0092_RS114800 or SAG0092_RS117830) and SAG0092_RS114825 | -
3OAR8M10: 8-methyl-3-oxo-decanoyl-ACPNADP+ oxidoreductase | 8-methyl-3-oxo-decanoyl-ACP + H+ + NADPH <=> 8-methyl-3-hydroxy-decanoyl-ACP + NADP+ | cytosol | 1.1.1.100 | SAG0092_RS117865 or SAG0092_RS114805 | -
3HAD8M10: 8-methyl-3-hydroxy-decanoyl-ACP hydro-lyase | 8-methyl-3-hydroxy-decanoyl-ACP => 8-methyl-trans-dec-2-enoyl-ACP + H2O | cytosol | 4.2.1.59 | - | -
EAR8M10x: 8-methyl-trans-dec-2-enoyl-ACPNAD+ oxidoreductase (A-specific) | 8-methyl-trans-dec-2-enoyl-ACP + H+ + NADH => 8-methyl-decanoyl-ACP + NAD+ | cytosol | 1.3.1.9 | - | -
3OAS8M10: 8-methyl-decanoyl-ACPmalonyl-[acyl-carrier-protein] C-acyltransferase (decarboxylating) | 8-methyl-decanoyl-ACP + H+ + Malonyl-[acyl-carrier protein] => 10-methyl-3-oxo-dodecanoyl-ACP + acyl carrier protein + CO2 | cytosol | 2.3.1.41 | SAG0092_RS114825 and (SAG0092_RS117830 or SAG0092_RS114800) | -
3OAR10M12: 10-methyl-3-oxo-dodecanoyl-ACPNADP+ oxidoreductase | 10-methyl-3-oxo-dodecanoyl-ACP + H+ + NADPH <=> 10-methyl-3-hydroxy-dodecanoyl-ACP + NADP+ | cytosol | 1.1.1.100 | SAG0092_RS114805 or SAG0092_RS117865 | -
3HAD10M12: 10-methyl-3-hydroxy-dodecanoyl-ACP hydro-lyase | 10-methyl-3-hydroxy-dodecanoyl-ACP => 10-methyl-trans-dodec-2-enoyl-ACP + H2O | cytosol | 4.2.1.59 | - | -
EAR10M12x: 10-methyl-trans-dodec-2-enoyl-ACPNAD+ oxidoreductase (A-specific) | 10-methyl-trans-dodec-2-enoyl-ACP + H+ + NADH => 10-methyl-dodecanoyl-ACP + NAD+ | cytosol | 1.3.1.9 | - | -
3OAS10M12: 10-methyl-dodecanoyl-ACPmalonyl-[acyl-carrier-protein] C-acyltransferase (decarboxylating) | 10-methyl-dodecanoyl-ACP + H+ + Malonyl-[acyl-carrier protein] => 12-methyl-3-oxo-tetra-decanoyl-ACP + acyl carrier protein + CO2 | cytosol | 2.3.1.41 | SAG0092_RS114825 and (SAG0092_RS114800 or SAG0092_RS117830) | -
3OAR12M14: 12-methyl-3-oxo-tetra-decanoyl-ACPNADP+ oxidoreductase | 12-methyl-3-oxo-tetra-decanoyl-ACP + H+ + NADPH <=> 12-methyl-3-hydroxy-tetra-decanoyl-ACP + NADP+ | cytosol | 1.1.1.100 | SAG0092_RS117865 or SAG0092_RS114805 | -
3HAD12M14: 12-methyl-3-hydroxy-tetra-decanoyl-ACP hydro-lyase | 12-methyl-3-hydroxy-tetra-decanoyl-ACP => 12-methyl-trans-tetra-dec-2-enoyl-ACP + H2O | cytosol | 4.2.1.59 | - | -
EAR12M14x: 12-methyl-trans-tetra-dec-2-enoyl-ACPNAD+ oxidoreductase (A-specific) | 12-methyl-trans-tetra-dec-2-enoyl-ACP + H+ + NADH => 12-methyl-tetra-decanoyl-ACP + NAD+ | cytosol | 1.3.1.9 | - | -
3OAS12M14: 12-methyl-tetra-decanoyl-ACPmalonyl-[acyl-carrier-protein] C-acyltransferase (decarboxylating) | 12-methyl-tetra-decanoyl-ACP + H+ + Malonyl-[acyl-carrier protein] => 14-methyl-3-oxo-hexa-decanoyl-ACP + acyl carrier protein + CO2 | cytosol | 2.3.1.41 | SAG0092_RS114825 and (SAG0092_RS117830 or SAG0092_RS114800) | -
3OAR14M16: 14-methyl-3-oxo-hexa-decanoyl-ACPNADP+ oxidoreductase | 14-methyl-3-oxo-hexa-decanoyl-ACP + H+ + NADPH <=> 14-methyl-3-hydroxy-hexa-decanoyl-ACP + NADP+ | cytosol | 1.1.1.100 | SAG0092_RS114805 or SAG0092_RS117865 | -
3HAD14M16: 14-methyl-3-hydroxy-hexa-decanoyl-ACP hydro-lyase | 14-methyl-3-hydroxy-hexa-decanoyl-ACP => 14-methyl-trans-hexa-dec-2-enoyl-ACP + H2O | cytosol | 4.2.1.59 | - | -
EAR14M16x: 14-methyl-trans-hexa-dec-2-enoyl-ACPNAD+ oxidoreductase (A-specific) | 14-methyl-trans-hexa-dec-2-enoyl-ACP + H+ + NADH => 14-methyl-hexa-decanoyl-ACP + NAD+ | cytosol | 1.3.1.9 | - | -
3OAS4M5: 4-methyl-pentanoyl-ACPmalonyl-[acyl-carrier-protein] C-acyltransferase (decarboxylating) | 4-methyl-pentanoyl-ACP + H+ + Malonyl-[acyl-carrier protein] => 6-methyl-3-oxo-heptanoyl-ACP + acyl carrier protein + CO2 | cytosol | 2.3.1.41 | SAG0092_RS114825 and (SAG0092_RS117830 or SAG0092_RS114800) | -
3OAR6M7: 6-methyl-3-oxo-heptanoyl-ACPNADP+ oxidoreductase | 6-methyl-3-oxo-heptanoyl-ACP + H+ + NADPH <=> 6-methyl-3-hydroxy-heptanoyl-ACP + NADP+ | cytosol | 1.1.1.100 | SAG0092_RS117865 or SAG0092_RS114805 | -
3OAS6M7: 6-methyl-heptanoyl-ACPmalonyl-[acyl-carrier-protein] C-acyltransferase (decarboxylating) | 6-methyl-heptanoyl-ACP + H+ + Malonyl-[acyl-carrier protein] => 8-methyl-3-oxo-nonanoyl-ACP + acyl carrier protein + CO2 | cytosol | 2.3.1.41 | (SAG0092_RS117830 or SAG0092_RS114800) and SAG0092_RS114825 | -
3OAR8M9: 8-methyl-3-oxo-nonanoyl-ACPNADP+ oxidoreductase | 8-methyl-3-oxo-nonanoyl-ACP + H+ + NADPH <=> 8-methyl-3-hydroxy-nonanoyl-ACP + NADP+ | cytosol | 1.1.1.100 | SAG0092_RS114805 or SAG0092_RS117865 | -
3OAS8M9: 8-methyl-nonanoyl-ACPmalonyl-[acyl-carrier-protein] C-acyltransferase (decarboxylating) | 8-methyl-nonanoyl-ACP + H+ + Malonyl-[acyl-carrier protein] => 10-methyl-3-oxo-undecanoyl-ACP + acyl carrier protein + CO2 | cytosol | 2.3.1.41 | SAG0092_RS114825 and (SAG0092_RS114800 or SAG0092_RS117830) | -
3OAR10M11: 10-methyl-3-oxo-undecanoyl-ACPNADP+ oxidoreductase | 10-methyl-3-oxo-undecanoyl-ACP + H+ + NADPH <=> 10-methyl-3-hydroxy-undecanoyl-ACP + NADP+ | cytosol | 1.1.1.100 | SAG0092_RS117865 or SAG0092_RS114805 | -
ECOAH12: 3-hydroxyacyl-CoA dehydratase (3-hydroxyisobutyryl-CoA) | 2-Methylprop-2-enoyl-CoA + H2O => (S)-3-Hydroxyisobutyryl-CoA | cytosol | 4.2.1.17 | WP_000667365.1 | -
ECOAH9: 2-Methylprop-2-enoyl-CoA (2-Methylbut-2-enoyl-CoA) | 2-methylcrotonoyl-CoA(4-) + H2O <=> (2S,3S)-3-hydroxy-2-methylbutanoyl-CoA(4-) | cytosol | 4.2.1.17 | WP_000667365.1 | -
HACD9: 3-hydroxyacyl-CoA dehydrogenase (2-Methylacetoacetyl-CoA) | (2S,3S)-3-hydroxy-2-methylbutanoyl-CoA(4-) + NAD+ <=> 2-methylacetoacetyl-CoA(4-) + H+ + NADH | cytosol | 1.1.1.35 | (SAG0092_RS115780 and unknown gene) or SAG0092_RS115780 | -
FACOAL140i: Fatty-Acid- Coenzyme A Ligase (Tetradecanoate) | ATP + CoA + tetradecanoate (n-C14:0) => AMP + Diphosphate + Tetradecanoyl-CoA (n-C14:0CoA) | cytosol | 6.2.1.3 | SAG0092_RS113550 or WP_000894040.1 | -
FACOAL160i: C160 Fatty Acid Activation | ATP + CoA + Hexadecanoate (n-C16:0) => AMP + Palmitoyl-CoA (n-C16:0CoA) + Diphosphate | cytosol | 6.2.1.3 | WP_000894040.1 or SAG0092_RS113550 | -
FACOAL161: Fatty-Acid- Coenzyme A Ligase (Hexadecenoate) | ATP + CoA + Hexadecenoate (n-C16:1) <=> AMP + Hexadecenoyl-CoA (n-C16:1CoA) + Diphosphate | cytosol | - | SAG0092_RS113550 or WP_000894040.1 | -
FACOAL180i: C180 Fatty Acid Activation | ATP + CoA + octadecanoate (n-C18:0) => AMP + Diphosphate + Stearoyl-CoA (n-C18:0CoA) | cytosol | 6.2.1.3 | WP_000894040.1 or SAG0092_RS113550 | -
FACOAL181i: C181 Fatty Acid Activation | ATP + CoA + octadecenoate (n-C18:1) => AMP + Octadecenoyl-CoA (n-C18:1CoA) + Diphosphate | cytosol | 6.2.1.3 | WP_000894040.1 or SAG0092_RS113550 | -
FACOALAI15: fatty-acid--CoA ligase (ANTEISO15) | ATP + CoA + Fatty acid (Anteiso-C15:0) <=> fa4coa,Anteiso-C15:0 CoA Anteisopentadecanoyl-CoA + AMP + Diphosphate | cytosol | 6.2.1.3 | SAG0092_RS113550 or WP_000894040.1 | -
FACOALAI17: fatty-acid--CoA ligase (ANTEISO17) | ATP + CoA + Fatty acid (Anteiso-C17:0) <=> fa12coa,Anteiso-C17:0 CoA Anteisoheptadecanoyl-CoA + AMP + Diphosphate | cytosol | 6.2.1.3 | WP_000894040.1 or SAG0092_RS113550 | -
FACOALI14: fatty-acid--CoA ligase (ISO14) | ATP + CoA + Fatty acid (Iso-C14:0) <=> AMP + fa1coa,Iso-C14:0 CoA Isotetradecanoyl-CoA + Diphosphate | cytosol | 6.2.1.3 | WP_000894040.1 or SAG0092_RS113550 | -
FACOALI15: fatty-acid--CoA ligase (ISO15) | ATP + CoA + Fatty acid (Iso-C15:0) <=> AMP + fa3coa,Iso-C15:0 CoA Isopentadecanoyl-CoA + Diphosphate | cytosol | 6.2.1.3 | WP_000894040.1 or SAG0092_RS113550 | -
FACOALI16: fatty-acid--CoA ligase (ISO16) | ATP + CoA + Fatty acid (iso-C16:0) <=> AMP + fa6coa,Iso-C16:0 CoA Isohexadecanoyl-CoA + Diphosphate | cytosol | 6.2.1.3 | SAG0092_RS113550 or WP_000894040.1 | -
FACOALI17: fatty-acid--CoA ligase (ISO17) | ATP + CoA + Fatty acid (Iso-C17:0) <=> AMP + fa11coa, Iso-C17:0 CoA Isoheptadecanoyl-CoA + Diphosphate | cytosol | 6.2.1.3 | WP_000894040.1 or SAG0092_RS113550 | -
HACD1: 3-hydroxyacyl-CoA dehydrogenase (acetoacetyl-CoA) | Acetoacetyl-CoA + H+ + NADH <=> (S)-3-hydroxybutanoyl-CoA(4-) + NAD+ | cytosol | 1.1.1.35 | (unknown gene and SAG0092_RS115780) or SAG0092_RS115780 | -
ECOAH1: 3-hydroxyacyl-CoA dehydratase (3-hydroxybutanoyl-CoA) | (S)-3-hydroxybutanoyl-CoA(4-) <=> crotonoyl-CoA(4-) + H2O | cytosol | 4.2.1.17 | WP_000667365.1 | -
HACD2: 3-hydroxyacyl-CoA dehydrogenase (3-oxohexanoyl-CoA) | 3-Oxohexanoyl-CoA + H+ + NADH <=> (S)-3-Hydroxyhexanoyl-CoA + NAD+ | cytosol | 1.1.1.35 | (SAG0092_RS115780 and unknown gene) or SAG0092_RS115780 | -
HACD3: 3-hydroxyacyl-CoA dehydrogenase (3-oxooctanoyl-CoA) | 3-Oxooctanoyl-CoA + H+ + NADH <=> (S)-3-Hydroxyoctanoyl-CoA + NAD+ | cytosol | 1.1.1.35 | (SAG0092_RS115780 and unknown gene) or SAG0092_RS115780 | -
ECOAH3: 3-hydroxyacyl-CoA dehydratase (3-hydroxyoctanoyl-CoA) | (S)-3-Hydroxyoctanoyl-CoA <=> H2O + trans-Oct-2-enoyl-CoA | cytosol | 4.2.1.17 | WP_000667365.1 | -
HACD4: 3-hydroxyacyl-CoA dehydrogenase (3-oxodecanoyl-CoA) | 3-Oxodecanoyl-CoA + H+ + NADH <=> (S)-3-Hydroxydecanoyl-CoA + NAD+ | cytosol | 1.1.1.35 | (SAG0092_RS115780 and unknown gene) or SAG0092_RS115780 | -
ECOAH4: 3-hydroxyacyl-CoA dehydratase (3-hydroxydecanoyl-CoA) | (S)-3-Hydroxydecanoyl-CoA <=> trans-Dec-2-enoyl-CoA + H2O | cytosol | 4.2.1.17 | WP_000667365.1 | -
HACD5: 3-hydroxyacyl-CoA dehydrogenase (3-oxododecanoyl-CoA) | 3-Oxododecanoyl-CoA + H+ + NADH <=> (S)-3-Hydroxydodecanoyl-CoA + NAD+ | cytosol | 1.1.1.35 | (SAG0092_RS115780 and unknown gene) or SAG0092_RS115780 | -
ECOAH5: 3-hydroxyacyl-CoA dehydratase (3-hydroxydodecanoyl-CoA) | (S)-3-Hydroxydodecanoyl-CoA <=> trans-Dodec-2-enoyl-CoA + H2O | cytosol | 4.2.1.17 | WP_000667365.1 | -
HACD6: 3-hydroxyacyl-CoA dehydrogenase (3-oxotetradecanoyl-CoA) | 3-Oxotetradecanoyl-CoA + H+ + NADH <=> (S)-3-Hydroxytetradecanoyl-CoA + NAD+ | cytosol | 1.1.1.35 | (SAG0092_RS115780 and unknown gene) or SAG0092_RS115780 | -
ECOAH6: 3-hydroxyacyl-CoA dehydratase (3-hydroxytetradecanoyl-CoA) | (S)-3-Hydroxytetradecanoyl-CoA <=> H2O + trans-Tetradec-2-enoyl-CoA | cytosol | 4.2.1.17 | WP_000667365.1 | -
HACD7: 3-hydroxyacyl-CoA dehydrogenase (3-oxohexadecanoyl-CoA) | 3-oxopalmitoyl-CoA(4-) + H+ + NADH <=> (S)-3-Hydroxyhexadecanoyl-CoA + NAD+ | cytosol | 1.1.1.35 | (unknown gene and SAG0092_RS115780) or SAG0092_RS115780 | -
ECOAH7: 3-hydroxyacyl-CoA dehydratase (3-hydroxyhexadecanoyl-CoA) | (S)-3-Hydroxyhexadecanoyl-CoA <=> H2O + trans-Hexadec-2-enoyl-CoA | cytosol | 4.2.1.17 | WP_000667365.1 | -
HADPCOADH3: 3-hydroxyadipyl-CoA dehydrogenase (NADH) | (3S)-3-Hydroxyadipyl-CoA + NAD+ => H+ + NADH + 3-Oxoadipyl-CoA | cytosol | 1.1.1.35 | (unknown gene and SAG0092_RS115780) or SAG0092_RS115780 | -
KAS14: beta-ketoacyl-ACP synthase | Acetyl-ACP + H+ + Malonyl-[acyl-carrier protein] => acyl carrier protein + Acetoacetyl-ACP + CO2 | cytosol | 2.3.1.41 | SAG0092_RS114825 and (SAG0092_RS114800 or SAG0092_RS117830) | -
3OAR40: 3-oxoacyl-[acyl-carrier-protein] reductase (n-C4:0) | Acetoacetyl-ACP + H+ + NADPH <=> (3R)-3-Hydroxyacyl-[acyl-carrier protein] + NADP+ | cytosol | 1.1.1.100 | SAG0092_RS114805 or SAG0092_RS117865 | -
3HAD40: 3-hydroxyacyl-[acyl-carrier-protein] dehydratase (n-C4:0) | (3R)-3-Hydroxyacyl-[acyl-carrier protein] => But-2-enoyl-[acyl-carrier protein] + H2O | cytosol | 4.2.1.59 | - | -
EAR40x: enoyl-[acyl-carrier-protein] reductase (NADH) (n-C4:0) | But-2-enoyl-[acyl-carrier protein] + H+ + NADH => Butyryl-ACP (n-C4:0ACP) + NAD+ | cytosol | 1.3.1.9 | - | -
3OAS60: 3-oxoacyl-[acyl-carrier-protein] synthase (n-C6:0) | Butyryl-ACP (n-C4:0ACP) + H+ + Malonyl-[acyl-carrier protein] => 3-Oxohexanoyl-[acyl-carrier protein] + acyl carrier protein + CO2 | cytosol | 2.3.1.41 | (SAG0092_RS117830 or SAG0092_RS114800) and SAG0092_RS114825 | -
3OAR60: 3-oxoacyl-[acyl-carrier-protein] reductase (n-C6:0) | 3-Oxohexanoyl-[acyl-carrier protein] + H+ + NADPH <=> (R)-3-Hydroxyhexanoyl-[acyl-carrier protein] + NADP+ | cytosol | 1.1.1.100 | SAG0092_RS114805 or SAG0092_RS117865 | -
3HAD60: 3-hydroxyacyl-[acyl-carrier-protein] dehydratase (n-C6:0) | (R)-3-Hydroxyhexanoyl-[acyl-carrier protein] => H2O + trans-Hex-2-enoyl-[acyl-carrier protein] | cytosol | 4.2.1.59 | - | -
EAR60x: enoyl-[acyl-carrier-protein] reductase (NADH) (n-C6:0) | H+ + NADH + trans-Hex-2-enoyl-[acyl-carrier protein] => Hexanoyl-ACP (n-C6:0ACP) + NAD+ | cytosol | 1.3.1.9 | - | -
3OAS80: 3-oxoacyl-[acyl-carrier-protein] synthase (n-C8:0) | H+ + Hexanoyl-ACP (n-C6:0ACP) + Malonyl-[acyl-carrier protein] => 3-Oxooctanoyl-[acyl-carrier protein] + acyl carrier protein + CO2 | cytosol | 2.3.1.41 | (SAG0092_RS117830 or SAG0092_RS114800) and SAG0092_RS114825 | -
3OAR80: 3-oxoacyl-[acyl-carrier-protein] reductase (n-C8:0) | 3-Oxooctanoyl-[acyl-carrier protein] + H+ + NADPH <=> (R)-3-Hydroxyoctanoyl-[acyl-carrier protein] + NADP+ | cytosol | 1.1.1.100 | SAG0092_RS114805 or SAG0092_RS117865 | -
3HAD80: 3-hydroxyacyl-[acyl-carrier-protein] dehydratase (n-C8:0) | (R)-3-Hydroxyoctanoyl-[acyl-carrier protein] => H2O + trans-Oct-2-enoyl-[acyl-carrier protein] | cytosol | 4.2.1.59 | - | -
EAR80x: enoyl-[acyl-carrier-protein] reductase (NADH) (n-C8:0) | H+ + NADH + trans-Oct-2-enoyl-[acyl-carrier protein] => NAD+ + Octanoyl-ACP (n-C8:0ACP) | cytosol | 1.3.1.9 | - | -
3OAS100: 3-oxoacyl-[acyl-carrier-protein] synthase (n-C10:0) | H+ + Malonyl-[acyl-carrier protein] + Octanoyl-ACP (n-C8:0ACP) => 3-Oxodecanoyl-[acyl-carrier protein] + acyl carrier protein + CO2 | cytosol | 2.3.1.41 | SAG0092_RS114825 and (SAG0092_RS114800 or SAG0092_RS117830) | -
3OAR100: 3-oxoacyl-[acyl-carrier-protein] reductase (n-C10:0) | 3-Oxodecanoyl-[acyl-carrier protein] + H+ + NADPH <=> (R)-3-Hydroxydecanoyl-[acyl-carrier protein] + NADP+ | cytosol | 1.1.1.100 | SAG0092_RS114805 or SAG0092_RS117865 | -
3HAD100: 3-hydroxyacyl-[acyl-carrier-protein] dehydratase (n-C10:0) | (R)-3-Hydroxydecanoyl-[acyl-carrier protein] => H2O + trans-Dec-2-enoyl-[acyl-carrier protein] | cytosol | 4.2.1.59 | - | -
EAR100x: enoyl-[acyl-carrier-protein] reductase (NADH) (n-C10:0) | H+ + NADH + trans-Dec-2-enoyl-[acyl-carrier protein] => Decanoyl-ACP (n-C10:0ACP) + NAD+ | cytosol | 1.3.1.9 | - | -
3OAS120: 3-oxoacyl-[acyl-carrier-protein] synthase (n-C12:0) | Decanoyl-ACP (n-C10:0ACP) + H+ + Malonyl-[acyl-carrier protein] => 3-Oxododecanoyl-[acyl-carrier protein] + acyl carrier protein + CO2 | cytosol | 2.3.1.41 | (SAG0092_RS117830 or SAG0092_RS114800) and SAG0092_RS114825 | -
3OAR120: 3-oxoacyl-[acyl-carrier-protein] reductase (n-C12:0) | 3-Oxododecanoyl-[acyl-carrier protein] + H+ + NADPH <=> (R)-3-Hydroxydodecanoyl-[acyl-carrier protein] + NADP+ | cytosol | 1.1.1.100 | SAG0092_RS114805 or SAG0092_RS117865 | -
3HAD120: 3-hydroxyacyl-[acyl-carrier-protein] dehydratase (n-C12:0) | (R)-3-Hydroxydodecanoyl-[acyl-carrier protein] => H2O + trans-Dodec-2-enoyl-[acyl-carrier protein] | cytosol | 4.2.1.59 | - | -
EAR120x: enoyl-[acyl-carrier-protein] reductase (NADH) (n-C12:0) | H+ + NADH + trans-Dodec-2-enoyl-[acyl-carrier protein] => Dodecanoyl-ACP (n-C12:0ACP) + NAD+ | cytosol | 1.3.1.9 | - | -
3OAS140: 3-oxoacyl-[acyl-carrier-protein] synthase (n-C14:0) | Dodecanoyl-ACP (n-C12:0ACP) + H+ + Malonyl-[acyl-carrier protein] => 3-Oxotetradecanoyl-[acyl-carrier protein] + acyl carrier protein + CO2 | cytosol | 2.3.1.41 | (SAG0092_RS114800 or SAG0092_RS117830) and SAG0092_RS114825 | -
3OAR140: 3-oxoacyl-[acyl-carrier-protein] reductase (n-C14:0) | 3-Oxotetradecanoyl-[acyl-carrier protein] + H+ + NADPH <=> (R)-3-Hydroxytetradecanoyl-[acyl-carrier protein] + NADP+ | cytosol | 1.1.1.100 | SAG0092_RS114805 or SAG0092_RS117865 | -
3HAD140: 3-hydroxyacyl-[acyl-carrier-protein] dehydratase (n-C14:0) | (R)-3-Hydroxytetradecanoyl-[acyl-carrier protein] => H2O + trans-Tetradec-2-enoyl-[acyl-carrier protein] | cytosol | 4.2.1.59 | - | -
EAR140x: enoyl-[acyl-carrier-protein] reductase (NADH) (n-C14:0) | H+ + NADH + trans-Tetradec-2-enoyl-[acyl-carrier protein] => Myristoyl-ACP (n-C14:0ACP) + NAD+ | cytosol | 1.3.1.9 | - | -
3OAS160: 3-oxoacyl-[acyl-carrier-protein] synthase (n-C16:0) | H+ + Malonyl-[acyl-carrier protein] + Myristoyl-ACP (n-C14:0ACP) => 3-Oxohexadecanoyl-[acyl-carrier protein] + acyl carrier protein + CO2 | cytosol | 2.3.1.41 | SAG0092_RS114825 and (SAG0092_RS117830 or SAG0092_RS114800) | -
3OAR160: 3-oxoacyl-[acyl-carrier-protein] reductase (n-C16:0) | 3-Oxohexadecanoyl-[acyl-carrier protein] + H+ + NADPH <=> R-3-hydroxypalmitoyl-[acyl-carrier protein] + NADP+ | cytosol | 1.1.1.100 | SAG0092_RS114805 or SAG0092_RS117865 | -
3HAD160: 3-hydroxyacyl-[acyl-carrier-protein] dehydratase (n-C16:0) | R-3-hydroxypalmitoyl-[acyl-carrier protein] => H2O + trans-Hexadec-2-enoyl-[acyl-carrier protein] | cytosol | 4.2.1.59 | - | -
EAR160x: enoyl-[acyl-carrier-protein] reductase (NADH) (n-C16:0) | H+ + NADH + trans-Hexadec-2-enoyl-[acyl-carrier protein] => NAD+ + Palmitoyl-ACP (n-C16:0ACP) | cytosol | 1.3.1.9 | - | -
3OAS180: 3-oxoacyl-[acyl-carrier-protein] synthase (n-C18:0) | H+ + Malonyl-[acyl-carrier protein] + Palmitoyl-ACP (n-C16:0ACP) => 3-Oxooctadecanoyl-[acyl-carrier protein] + acyl carrier protein + CO2 | cytosol | 2.3.1.41 | (SAG0092_RS114800 or SAG0092_RS117830) and SAG0092_RS114825 | -
3OAR180: 3-oxoacyl-[acyl-carrier-protein] reductase (n-C18:0) | 3-Oxooctadecanoyl-[acyl-carrier protein] + H+ + NADPH <=> (R)-3-Hydroxyoctadecanoyl-[acyl-carrier protein] + NADP+ | cytosol | 1.1.1.100 | SAG0092_RS117865 or SAG0092_RS114805 | -
3HAD180: 3-hydroxyacyl-[acyl-carrier-protein] dehydratase (n-C18:0) | (R)-3-Hydroxyoctadecanoyl-[acyl-carrier protein] => H2O + trans-octadec-2-enoyl-[acyl-carrier protein] | cytosol | 4.2.1.59 | - | -
EAR180x: enoyl-[acyl-carrier-protein] reductase (NADH) (n-C18:0) | H+ + NADH + trans-octadec-2-enoyl-[acyl-carrier protein] => NAD+ + Octadecanoyl-ACP (n-C18:0ACP) | cytosol | 1.3.1.9 | - | -

Genes: SAG0092_RS114805, SAG0092_RS117865, SAG0092_RS114825, SAG0092_RS114800, SAG0092_RS117830, WP_000667365.1, SAG0092_RS113550, WP_000894040.1, SAG0092_RS115780